One subsystem of 1262878.0 (lanl/friendlyNets), a genome-scale metabolic model of Eubacterium sp. CAG:115: 17 reactions and 16 genes.
The model file names no subsystems; reactions are grouped by the subsystem or pathway that their identifiers have in BiGG, VMH, KEGG or MetaCyc, so a group may be only a fragment of its pathway.

reaction | equation | compartment | EC | gene rule | PMID
acetyl-CoA:L-serine O-acetyltransferase | Acetyl-CoA + L-Serine -> CoA + O-Acetyl-L-serine | cytosol | 2.3.1.30 | CCY72807.1 | -
O3-acetyl-L-serine:hydrogen-sulfide 2-amino-2-carboxyethyltransferase | H2S + O-Acetyl-L-serine -> Acetate + L-Cysteine | cytosol | 2.5.1.47, 2.5.1.65 | CCY73627.1 | -
L-Cysteine:2-oxoglutarate aminotransferase | 2-Oxoglutarate + L-Cysteine <-> Mercaptopyruvate + L-Glutamate | cytosol | 2.6.1.1, 2.6.1.3 | CCY73856.1 or CCY72814.1 or CCY72282.1 or CCY72991.1 | -
O-Succinyl-L-homoserine succinate-lyase (adding cysteine) | L-Cysteine + O-Succinyl-L-homoserine <-> (2R)-2-azaniumyl-4-{[(2R)-2-azaniumyl-2-carboxylatoethyl]sulfanyl}butanoate + Succinate + H+ | cytosol | 2.5.1.48, 4.2.99.9 | CCY73012.1 or CCY74982.1 | -
L-cysteine:2-oxoglutarate aminotransferase | 2-Oxoglutarate + L-Cysteine -> D-Glutamate + Mercaptopyruvate | cytosol | 2.6.1.1 | - | -
5-Methylthio-5-deoxy-D-ribose-1-phosphate ketol-isomerase | methylthioribose-1-phosphate <-> methylthioribulose-1-phosphate | cytosol | 5.3.1.23 | CCY74055.1 | -
O-acetyl-L-homoserine acetate-lyase (L-homocysteine forming) | O-Acetyl-L-homoserine + H2S2O3 + trdrd -> Acetate + H+ + Sulfite + Homocysteine + trdox | cytosol | - | CCY73012.1 or CCY74982.1 | -
5-Methyltetrahydrofolate:L-homocysteine S-methyltransferase | Homocysteine + 5-Methyltetrahydrofolate <-> L-Methionine + Tetrahydrofolate | cytosol | 2.1.1.13 | CCY73794.1 | -
ATP:L-methionine S-adenosyltransferase | H2O + ATP + L-Methionine -> Phosphate + PPi + S-Adenosyl-L-methionine + H+ | cytosol | 2.5.1.6 | CCY74653.1 | -
S-adenosyl-L-methionine carboxy-lyase [(5-deoxy-5-adenosyl)(3-aminopropyl)methylsulfonium-forming] | S-Adenosyl-L-methionine + H+ -> CO2 + S-Adenosylmethioninamine | cytosol | 4.1.1.50 | CCY72316.1 | -
S-Adenosylmethioninamine:putrescine 3-aminopropyltransferase | S-Adenosylmethioninamine + Putrescine -> H+ + 5-Methylthioadenosine + Spermidine | cytosol | 2.5.1.16 | CCY72314.1 | -
Methylthioadenosine methylthioribohydrolase | 5-Methylthioadenosine + H2O <-> Adenine + 5-Methylthio-D-ribose | cytosol | 3.2.2.16, 3.2.2.9 | CCY73513.1 and CCY73513.1 | -
S-Adenosyl-L-homocysteine homocysteinylribohydrolase | H2O + S-Adenosyl-homocysteine <-> S-Ribosylhomocysteine + Adenine | cytosol | 3.2.2.9 | CCY73513.1 | -
S-Adenosyl-L-homocysteine hydrolase | H2O + S-Adenosyl-homocysteine <-> Homocysteine + Adenosine | cytosol | 3.3.1.1 | CCY72371.1 | -
O-acetyl-L-homoserine:hydrogen sulfide S-(3-amino-3-carboxypropyl)transferase | H2S + O-Acetyl-L-homoserine -> Acetate + Homocysteine | cytosol | 2.5.1.49, 4.2.99.10 | CCY73012.1 or CCY74982.1 | -
Succinyl-CoA:L-homoserine O-succinyltransferase | Succinyl-CoA + L-Homoserine -> CoA + O-Succinyl-L-homoserine | cytosol | 2.3.1.46 | CCY74787.1 | -
O4-succinyl-L-homoserine:hydrogen sulfide S-(3-amino-3-carboxypropyl)transferase | O-Succinyl-L-homoserine + H2S -> Succinate + Homocysteine | cytosol | 2.5.1.-, 2.5.1.48 | CCY73012.1 or CCY74982.1 | -

Genes: CCY72807.1, CCY73513.1, CCY73627.1, CCY74055.1, CCY73012.1, CCY74982.1, CCY74653.1, CCY73856.1, CCY72814.1, CCY72282.1, CCY72991.1, CCY73794.1, CCY72314.1, CCY72371.1, CCY74787.1, CCY72316.1

Subsystem: Cysteine and methionine metabolism